glycolysis IV (plant cytosol) in Pseudoflavonifractor capillosus ATCC 29799
Subsystem of Generated by homology with MetaCyc database (JunGeng/Microbiota-D3), a genome-scale metabolic model of Pseudoflavonifractor capillosus ATCC 29799. It holds 7 reactions and 8 genes.

1. glyceraldehyde-3-phosphate dehydrogenase;NAD-dependent glyceraldehyde-3-phosphate dehydrogenase;NAD+-dependent glyceraldehyde-3-phosphate dehydrogenase;glyceraldehyde 3-phosphate dehydrogenase (GAPOXNPHOSPHN-RXN), EC 1.2.1.12
   D-glyceraldehyde 3-phosphate + NAD+ + phosphate ⇌ 3-phospho-D-glyceroyl-phosphate + NADH + H+  (system)
   Genes: WP_006573357.1

2. phosphoglycerate kinase;3-phosphoglycerate kinase (PHOSGLYPHOS-RXN), EC 2.7.2.3
   ATP + 3-phospho-D-glycerate ⇌ ADP + 3-phospho-D-glyceroyl-phosphate  (system)
   Genes: WP_006570680.1

3. 6-phosphofructokinase;6-phosphofructose kinase (6PFRUCTPHOS-RXN), EC 2.7.1.11
   ATP + beta-D-fructofuranose 6-phosphate → ADP + beta-D-fructose 1,6-bisphosphate + H+  (system)
   Genes: WP_006572531.1

4. 2,3-bisphosphoglycerate-independent phosphoglycerate mutase;2,3-bisphosphoglycerate-dependent phosphoglycerate mutase;cofactor-independent phosphoglycerate mutase (3PGAREARR-RXN), EC 5.4.2.12
   2-phospho-D-glycerate ⇌ 3-phospho-D-glycerate  (system)
   Genes: WP_006570678.1 or WP_006574066.1

5. enolase;phosphoglycerate enolase;phosphopyruvate hydratase (2PGADEHYDRAT-RXN), EC 4.2.1.11
   2-phospho-D-glycerate ⇌ phosphoenolpyruvate + H2O  (system)
   Genes: WP_006570677.1

6. pyruvate kinase (PEPDEPHOS-RXN), EC 2.7.1.40
   ADP + phosphoenolpyruvate + H+ → ATP + pyruvate  (system)
   Genes: WP_157196136.1

7. triose phosphate isomerase;D-glyceraldehyde-3-phosphate aldose-ketose-isomerase;triosephosphate isomerase;triose-phosphate isomerase (TRIOSEPISOMERIZATION-RXN), EC 5.3.1.1
   D-glyceraldehyde 3-phosphate ⇌ glycerone phosphate  (system)
   Genes: WP_006570679.1